Salmonella enterica serotype O:54 O antigen biosynthesis in an organism or community that the file does not name
Subsystem of filtered-Reactions.tbl (DriesClose/Validation-PaRMMoSaHN), a genome-scale metabolic model of an organism or community that the file does not name. It holds 4 reactions and 3 genes.

1. UDP-N-acetyl-D-glucosamine 2-epimerase, EC 5.1.3.14
   H2O + UDP-N-acetylglucosamine => UDP + N-Acetyl-D-mannosamine  (cytosol)
   Genes: BCPNCO_14710 or BCPNCO_15645
   KEGG R00414; MetaNetX MNXR105025

2. UDP-N-acetyl-D-glucosamine 2-epimerase, EC 5.1.3.14
   UDP-N-acetylglucosamine <=> UDP-N-acetyl-D-mannosamine  (cytosol)
   Genes: BCPNCO_14710 or BCPNCO_15645
   MetaNetX MNXR105024

3. N-acetyl-D-mannosamine N-acetylmannosaminohydrolase, EC 5.1.3.14
   H2O + UDP-N-acetyl-D-mannosamine => UDP + N-Acetyl-D-mannosamine  (cytosol)
   Genes: BCPNCO_14710 or BCPNCO_15645
   MetaNetX MNXR107680

4. UDP-N-acetyl-D-glucosamine:undecaprenyl-phosphate N-acetyl-D-glucosamine phosphotransferase, EC 2.7.8.33
   UDP-N-acetylglucosamine + Undecaprenylphosphate <=> UMP + Undecaprenyl diphospho N-acetyl-glucosamine  (cytosol)
   Genes: BCPNCO_14715

Genes: BCPNCO_14710, BCPNCO_15645, BCPNCO_14715